Biosynthesis of nucleotide sugars - Cellulophaga lytica DSM 7489
KEGG pathway cly01250
Organism: Cellulophaga lytica DSM 7489 (Prokaryotes > Bacteria > Bacteroidota > Cellulophaga)
Projected from a reference pathway through KEGG orthologs, so not all of it need apply to this organism.
Class: Pathway map

## CMP-KDO biosynthesis, ribulose-5P => CMP-KDO (module M00063, complete in this genome)
Step 1: D-Ribulose 5-phosphate => D-Arabinose 5-phosphate. D-Arabinose 5-phosphate <=> D-Ribulose 5-phosphate (R01530, EC 5.3.1.13). Catalysed by arabinose-5-phosphate isomerase: Celly_0031.
Step 2: D-Arabinose 5-phosphate => 3-Deoxy-D-manno-octulosonate 8-phosphate. 3-Deoxy-D-manno-octulosonate 8-phosphate + Orthophosphate <=> Phosphoenolpyruvate + D-Arabinose 5-phosphate + H2O (R03254, EC 2.5.1.55). Catalysed by 2-dehydro-3-deoxyphosphooctonate aldolase (KDO 8-P synthase): Celly_2269.
Step 3: 3-Deoxy-D-manno-octulosonate 8-phosphate => 3-Deoxy-D-manno-octulosonate. 3-Deoxy-D-manno-octulosonate 8-phosphate + H2O <=> 3-Deoxy-D-manno-octulosonate + Orthophosphate (R03350, EC 3.1.3.45). Catalysed by 3-deoxy-D-manno-octulosonate 8-phosphate phosphatase (KDO 8-P phosphatase): Celly_3151.
Step 4: 3-Deoxy-D-manno-octulosonate => CMP-3-deoxy-D-manno-octulosonate. CTP + 3-Deoxy-D-manno-octulosonate <=> Diphosphate + CMP-3-deoxy-D-manno-octulosonate (R03351, EC 2.7.7.38). Catalysed by 3-deoxy-manno-octulosonate cytidylyltransferase (CMP-KDO synthetase): Celly_2578.

## dTDP-L-Rha biosynthesis, Glc-1P => dTDP-L-Rha (module M00793, complete in this genome)
Step 1: D-Glucose 1-phosphate => dTDP-glucose. dTTP + D-Glucose 1-phosphate <=> Diphosphate + dTDP-glucose (R02328, EC 2.7.7.24). Catalysed by glucose-1-phosphate thymidylyltransferase: Celly_1351, Celly_1397.
Step 2: dTDP-glucose => dTDP-4-oxo-6-deoxy-D-glucose. dTDP-glucose <=> dTDP-4-oxo-6-deoxy-D-glucose + H2O (R06513, EC 4.2.1.46). Catalysed by dTDP-glucose 4,6-dehydratase: Celly_1350, Celly_1363.
Step 3: dTDP-4-oxo-6-deoxy-D-glucose <=> dTDP-4-dehydro-beta-L-rhamnose (R06514, EC 5.1.3.13). Catalysed by dTDP-4-dehydrorhamnose 3,5-epimerase: Celly_1352.
Step 4: dTDP-4-dehydro-beta-L-rhamnose => dTDP-L-rhamnose. dTDP-L-rhamnose + NADP+ <=> dTDP-4-dehydro-beta-L-rhamnose + NADPH + H+ (R02777, EC 1.1.1.133). Catalysed by dTDP-4-dehydrorhamnose reductase: Celly_1353.

## UDP-L-FucNAc biosynthesis, UDP-GlcNAc => UDP-L-FucNAc (module M00923, complete in this genome)
Step 1: UDP-N-acetyl-alpha-D-glucosamine => UDP-2-acetamido-2,6-dideoxy-beta-L-arabino-hexos-4-ulose. UDP-N-acetyl-alpha-D-glucosamine <=> UDP-2-acetamido-2,6-dideoxy-beta-L-arabino-hexos-4-ulose + H2O (R09697, EC 4.2.1.115). Catalysed by UDP-N-acetylglucosamine 4,6-dehydratase: Celly_2633.
Step 2: UDP-2-acetamido-2,6-dideoxy-beta-L-arabino-hexos-4-ulose <=> UDP-2-acetamido-2,6-dideoxy-beta-L-lyxo-4-hexulose (R12553, EC 1.1.1.367). Catalysed by UDP-2-acetamido-2,6-beta-L-arabino-hexul-4-ose reductase: Celly_2635.
Step 3: UDP-2-acetamido-2,6-dideoxy-beta-L-lyxo-4-hexulose => UDP-2-acetamido-2,6-dideoxy-beta-L-talose. UDP-2-acetamido-2,6-dideoxy-beta-L-lyxo-4-hexulose + NADPH + H+ <=> UDP-2-acetamido-2,6-dideoxy-beta-L-talose + NADP+ (R12552, EC 1.1.1.367). Catalysed by UDP-2-acetamido-2,6-beta-L-arabino-hexul-4-ose reductase: Celly_2635.
Step 4: UDP-2-acetamido-2,6-dideoxy-beta-L-talose <=> UDP-N-acetyl-beta-L-fucosamine (R10676, EC 5.1.3.28). Catalysed by UDP-N-acetyl-L-fucosamine synthase: Celly_2636.

## UDP-GalNAcA biosynthesis, UDP-GlcNAc => UDP-GalNAcA (module M01036, complete in this genome)
Step 1: UDP-N-acetyl-alpha-D-glucosamine => UDP-N-acetyl-2-amino-2-deoxy-D-glucuronate. UDP-N-acetyl-alpha-D-glucosamine + 2 NAD+ + H2O <=> UDP-N-acetyl-2-amino-2-deoxy-D-glucuronate + 2 NADH + 2 H+ (R00421, EC 1.1.1.136). Catalysed by UDP-N-acetyl-D-glucosamine/UDP-N-acetyl-D-galactosamine dehydrogenase: Celly_2638.
Step 2: UDP-N-acetyl-2-amino-2-deoxy-D-glucuronate <=> UDP-N-acetyl-D-galactosaminuronic acid (R08706, EC 5.1.3.45). Catalysed by UDP-N-acetylglucosamine/UDP-N-acetyl-alpha-D-glucosaminouronate 4-epimerase: Celly_2640.
Step 3: From the substrate of step 1: UDP-N-acetyl-alpha-D-glucosamine <=> UDP-N-acetyl-D-galactosamine (R00418, EC 5.1.3.7). Catalysed by UDP-N-acetylglucosamine/UDP-N-acetyl-alpha-D-glucosaminouronate 4-epimerase: Celly_2640.
Step 4: UDP-N-acetyl-D-galactosamine => UDP-N-acetyl-D-galactosaminuronic acid. UDP-N-acetyl-D-galactosamine + 2 NAD+ + H2O <=> UDP-N-acetyl-D-galactosaminuronic acid + 2 NADH + 2 H+ (R06894, EC 1.1.1.-). Catalysed by UDP-N-acetyl-D-glucosamine/UDP-N-acetyl-D-galactosamine dehydrogenase: Celly_2638.

## GDP-Man biosynthesis, Fru-6P => GDP-Man (module M01000, complete in this genome)
Step 1: D-Fructose 6-phosphate <=> D-Mannose 6-phosphate. D-Mannose 6-phosphate <=> D-Fructose 6-phosphate (R00772, EC 5.3.1.8). Catalysed by mannose-6-phosphate isomerase: Celly_0511.
Step 2: D-Mannose 6-phosphate <=> D-Mannose 1-phosphate (R01818, EC 5.4.2.8). Catalysed by phosphomannomutase: Celly_2816.
Step 3: D-Mannose 1-phosphate => GDP-mannose. GTP + D-Mannose 1-phosphate <=> Diphosphate + GDP-mannose (R00885, EC 2.7.7.13). Catalysed by mannose-1-phosphate guanylyltransferase: Celly_2076.

## UDP-Gal biosynthesis, Gal => UDP-Gal (module M00554, complete in this genome)
Step 1: alpha-D-Galactose => alpha-D-Galactose 1-phosphate. ATP + alpha-D-Galactose <=> ADP + alpha-D-Galactose 1-phosphate (R01092, EC 2.7.1.6). Catalysed by galactokinase: Celly_2359.
Step 2: alpha-D-Galactose 1-phosphate => UDP-alpha-D-galactose. UDP-glucose + alpha-D-Galactose 1-phosphate <=> D-Glucose 1-phosphate + UDP-alpha-D-galactose (R00955, EC 2.7.7.12). Catalysed by UDPglucose--hexose-1-phosphate uridylyltransferase: Celly_2360.

## GDP-L-Fuc biosynthesis, GDP-Man => GDP-L-Fuc (module M01016, complete in this genome)
Step 1: GDP-mannose => GDP-4-dehydro-6-deoxy-D-mannose. GDP-mannose <=> GDP-4-dehydro-6-deoxy-D-mannose + H2O (R00888, EC 4.2.1.47). Catalysed by GDPmannose 4,6-dehydratase: Celly_2619.
Step 2: GDP-4-dehydro-6-deoxy-D-mannose => GDP-L-fucose. GDP-L-fucose + NADP+ <=> GDP-4-dehydro-6-deoxy-D-mannose + NADPH + H+ (R05692, EC 1.1.1.271). Catalysed by GDP-L-fucose synthase: Celly_2620.

## UDP-ManNAcA biosynthesis, UDP-GlcNAc => UDP-ManNAcA (module M01014, complete in this genome)
Step 1: UDP-N-acetyl-alpha-D-glucosamine <=> UDP-N-acetyl-D-mannosamine (R00420, EC 5.1.3.14). Catalysed by UDP-N-acetylglucosamine 2-epimerase (non-hydrolysing): Celly_1355, Celly_2629.
Step 2: UDP-N-acetyl-D-mannosamine => UDP-N-acetyl-D-mannosaminouronate. UDP-N-acetyl-D-mannosamine + 2 NAD+ + H2O <=> UDP-N-acetyl-D-mannosaminouronate + 2 NADH + 2 H+ (R03317, EC 1.1.1.336). Catalysed by UDP-N-acetyl-D-mannosaminuronic acid dehydrogenase: Celly_1356, Celly_2630.

## UDP-MurNAc biosynthesis, Fru-6P => UDP-MurNAc (module M00995, partly present)
Step 1: D-Fructose 6-phosphate => D-Glucosamine 6-phosphate. L-Glutamine + D-Fructose 6-phosphate <=> L-Glutamate + D-Glucosamine 6-phosphate (R00768, EC 2.6.1.16). Catalysed by glutamine---fructose-6-phosphate transaminase (isomerizing): Celly_1048.
Step 2: D-Glucosamine 6-phosphate => alpha-D-Glucosamine 1-phosphate. Reaction R02060. No gene is listed for this step.
Step 3: alpha-D-Glucosamine 1-phosphate => N-Acetyl-alpha-D-glucosamine 1-phosphate. Reaction R05332. No gene is listed for this step.
Step 4: N-Acetyl-alpha-D-glucosamine 1-phosphate => UDP-N-acetyl-alpha-D-glucosamine. Reaction R00416. No gene is listed for this step.
Step 5: UDP-N-acetyl-alpha-D-glucosamine => UDP-N-acetyl-3-(1-carboxyvinyl)-D-glucosamine. Phosphoenolpyruvate + UDP-N-acetyl-alpha-D-glucosamine <=> UDP-N-acetyl-3-(1-carboxyvinyl)-D-glucosamine + Orthophosphate (R00660, EC 2.5.1.7). Catalysed by UDP-N-acetylglucosamine 1-carboxyvinyltransferase: Celly_3174.
Step 6: UDP-N-acetyl-3-(1-carboxyvinyl)-D-glucosamine => UDP-N-acetylmuramate. UDP-N-acetylmuramate + NAD+ <=> UDP-N-acetyl-3-(1-carboxyvinyl)-D-glucosamine + NADH + H+ (R03191, EC 1.3.1.98). Catalysed by UDP-N-acetylmuramate dehydrogenase: Celly_0583. Alternatively: UDP-N-acetylmuramate + NADP+ <=> UDP-N-acetyl-3-(1-carboxyvinyl)-D-glucosamine + NADPH + H+ (R03192, EC 1.3.1.98). Catalysed by UDP-N-acetylmuramate dehydrogenase: Celly_0583.

## UDP-Glc biosynthesis, Glc => UDP-Glc (module M00549, partly present)
Step 1: alpha-D-Glucose => alpha-D-Glucose 6-phosphate. Polyphosphate + alpha-D-Glucose <=> Polyphosphate + alpha-D-Glucose 6-phosphate (R02189, EC 2.7.1.63). Catalysed by polyphosphate glucokinase: Celly_2272.
Step 2: alpha-D-Glucose 6-phosphate => D-Glucose 1-phosphate. D-Glucose 1-phosphate <=> alpha-D-Glucose 6-phosphate (R00959, EC 5.4.2.2). Catalysed by phosphoglucomutase: Celly_2561.
Step 3: D-Glucose 1-phosphate => UDP-glucose. Reaction R00289. No gene is listed for this step.

## Further reactions
* UDP-2-acetamido-2-deoxy-alpha-D-ribo-hex-3-uluronate => UDP-2-acetamido-3-amino-2,3-dideoxy-alpha-D-glucuronate. UDP-2-acetamido-2-deoxy-alpha-D-ribo-hex-3-uluronate + L-Glutamate <=> UDP-2-acetamido-3-amino-2,3-dideoxy-alpha-D-glucuronate + 2-Oxoglutarate (R10141, EC 2.6.1.98). Catalysed by UDP-2-acetamido-2-deoxy-ribo-hexuluronate aminotransferase: Celly_1620.
* 1,6-Anhydro-N-acetyl-beta-muramate => N-Acetylmuramic acid 6-phosphate. ATP + 1,6-Anhydro-N-acetyl-beta-muramate + H2O <=> ADP + N-Acetylmuramic acid 6-phosphate (R12755, EC 2.7.1.170). Catalysed by anhydro-N-acetylmuramic acid kinase: Celly_0241.
* UDP-glucose => UDP-glucuronate. UDP-glucose + H2O + 2 NAD+ <=> UDP-glucuronate + 2 NADH + 2 H+ (R00286, EC 1.1.1.22). Catalysed by UDPglucose 6-dehydrogenase: Celly_1354, Celly_2639.
* UDP-glucose <=> UDP-alpha-D-galactose (R00291, EC 5.1.3.2). Catalysed by UDP-glucose 4-epimerase: Celly_1621, Celly_2357.
* alpha-D-Glucose 6-phosphate <=> D-Fructose 6-phosphate (R13199, EC 5.3.1.9). Catalysed by glucose-6-phosphate isomerase: Celly_1081.
* D-Fructose => D-Fructose 6-phosphate. ATP + D-Fructose <=> ADP + D-Fructose 6-phosphate (R00760, EC 2.7.1.4). Catalysed by fructokinase: Celly_2886.

## Modules complete in this genome
* CMP-KDO biosynthesis, ribulose-5P => CMP-KDO (M00063)
* UDP-Gal biosynthesis, Gal => UDP-Gal (M00554)
* dTDP-L-Rha biosynthesis, Glc-1P => dTDP-L-Rha (M00793)
* UDP-L-FucNAc biosynthesis, UDP-GlcNAc => UDP-L-FucNAc (M00923)
* GDP-L-Fuc biosynthesis, GDP-Man => GDP-L-Fuc (M01016)
* UDP-GalNAcA biosynthesis, UDP-GlcNAc => UDP-GalNAcA (M01036)
* UDP-ManNAcA biosynthesis, UDP-GlcNAc => UDP-ManNAcA (M01014)
* GDP-Man biosynthesis, Fru-6P => GDP-Man (M01000)
